Pathway: Metabolic pathways - Staphylococcus pettenkoferi (part 6 of 6)
KEGG pathway spet01100
Organism: Staphylococcus pettenkoferi (Prokaryotes > Bacteria > Bacilli > Staphylococcus)
The steps and any description are KEGG's general ones. This genome's genes are matched to them by orthology.

## Further reactions
Lactose <=> Lactose 6'-phosphate. Protein N(pi)-phospho-L-histidine + Lactose <=> Protein histidine + Lactose 6'-phosphate (R04393, EC 2.7.1.207). Catalysed by lactose PTS system EIIA component: CEP67_04970.
Lactose 6'-phosphate <=> D-Galactose 6-phosphate. Lactose 6'-phosphate + H2O <=> beta-D-Glucose + D-Galactose 6-phosphate (R03256, EC 3.2.1.85). Catalysed by 6-phospho-beta-galactosidase: lacG (CEP67_04960).
D-Galactose 6-phosphate <=> D-Tagatose 6-phosphate (R03240, EC 5.3.1.26). Catalysed by galactose-6-phosphate isomerase: CEP67_04975, CEP67_04980.
Raffinose <=> Melibiose. Raffinose + H2O <=> Melibiose + D-Fructose (R02410, EC 3.2.1.26). Catalysed by beta-fructofuranosidase: CEP67_04170, CEP67_04185.
Stachyose <=> D-Gal alpha 1->6D-Gal alpha 1->6D-Glucose. Stachyose + H2O <=> D-Gal alpha 1->6D-Gal alpha 1->6D-Glucose + D-Fructose (R03635, EC 3.2.1.26). Catalysed by beta-fructofuranosidase: CEP67_04170, CEP67_04185.
sn-Glycerol 3-phosphate <=> Glycerone phosphate. sn-Glycerol 3-phosphate + NAD+ <=> Glycerone phosphate + NADH + H+ (R00842, EC 1.1.1.94). Catalysed by glycerol-3-phosphate dehydrogenase (NAD(P)+): CEP67_01910.
sn-Glycerol 3-phosphate <=> Glycerone phosphate. sn-Glycerol 3-phosphate + NADP+ <=> Glycerone phosphate + NADPH + H+ (R00844, EC 1.1.1.94). Catalysed by glycerol-3-phosphate dehydrogenase (NAD(P)+): CEP67_01910.
sn-Glycerol 3-phosphate <=> Glycerol. ATP + Glycerol <=> ADP + sn-Glycerol 3-phosphate (R00847, EC 2.7.1.30). Catalysed by glycerol kinase: glpK (CEP67_01185).
sn-Glycerol 3-phosphate <=> Glycerone phosphate. sn-Glycerol 3-phosphate + FAD <=> Glycerone phosphate + FADH2 (R00848, EC 1.1.5.3). Catalysed by glycerol-3-phosphate dehydrogenase: CEP67_01190.
sn-Glycerol 3-phosphate <=> 1-Acyl-sn-glycerol 3-phosphate. Acyl phosphate + sn-Glycerol 3-phosphate <=> 1-Acyl-sn-glycerol 3-phosphate + Orthophosphate (R12241, EC 2.3.1.275). Catalysed by acyl phosphate:glycerol-3-phosphate acyltransferase: plsY (CEP67_01400).
1,2-Diacyl-sn-glycerol <=> Phosphatidate. ATP + 1,2-Diacyl-sn-glycerol <=> ADP + Phosphatidate (R02240, EC 2.7.1.107). Catalysed by diacylglycerol kinase (ATP): CEP67_03925.
1,2-Diacyl-sn-glycerol <=> 3-D-Glucosyl-1,2-diacylglycerol. UDP-glucose + 1,2-Diacyl-sn-glycerol <=> UDP + 3-D-Glucosyl-1,2-diacylglycerol (R02689, EC 2.4.1.315). Catalysed by processive 1,2-diacylglycerol beta-glucosyltransferase: CEP67_11880.
3-D-Glucosyl-1,2-diacylglycerol <=> Diglucosyldiacylglycerol. 3-D-Glucosyl-1,2-diacylglycerol + UDP-glucose <=> Diglucosyldiacylglycerol + UDP (R04377, EC 2.4.1.315). Catalysed by processive 1,2-diacylglycerol beta-glucosyltransferase: CEP67_11880.
Diglucosyldiacylglycerol <=> Glycerophosphoglycoglycerolipid. Phosphatidylglycerol + Diglucosyldiacylglycerol <=> 1,2-Diacyl-sn-glycerol + Glycerophosphoglycoglycerolipid (R05081, EC 2.7.8.20). Catalysed by lipoteichoic acid synthase: CEP67_10535.
alpha-Kojibiosyldiacylglycerol <=> Glycerophosphoglycoglycerolipid. Phosphatidylglycerol + alpha-Kojibiosyldiacylglycerol <=> 1,2-Diacyl-sn-glycerol + Glycerophosphoglycoglycerolipid (R10849, EC 2.7.8.20). Catalysed by lipoteichoic acid synthase: CEP67_10535.
N-Acetyl-D-glucosamine 6-phosphate <=> D-Glucosamine 6-phosphate. N-Acetyl-D-glucosamine 6-phosphate + H2O <=> D-Glucosamine 6-phosphate + Acetate (R02059, EC 3.5.1.25). Catalysed by N-acetylglucosamine-6-phosphate deacetylase: nagA (CEP67_10460).
N-Acetyl-D-glucosamine 6-phosphate <=> N-Acetyl-D-mannosamine 6-phosphate (R02087, EC 5.1.3.9). Catalysed by N-acylglucosamine-6-phosphate 2-epimerase: CEP67_06430.
N-Acetyl-D-glucosamine 6-phosphate <=> N-Acetylmuramic acid 6-phosphate. (R)-Lactate + N-Acetyl-D-glucosamine 6-phosphate <=> N-Acetylmuramic acid 6-phosphate + H2O (R08555, EC 4.2.1.126). Catalysed by N-acetylmuramic acid 6-phosphate etherase: murQ (CEP67_05475).
CDP-diacylglycerol <=> Phosphatidylglycerophosphate. CDP-diacylglycerol + sn-Glycerol 3-phosphate <=> CMP + Phosphatidylglycerophosphate (R01801, EC 2.7.8.5). Catalysed by CDP-diacylglycerol---glycerol-3-phosphate 3-phosphatidyltransferase: pgsA (CEP67_01100).
Phosphatidylglycerophosphate <=> Phosphatidylglycerol. Phosphatidylglycerophosphate + H2O <=> Phosphatidylglycerol + Orthophosphate (R02029, EC 3.1.3.27). Catalysed by phosphatidylglycerophosphatase: CEP67_02455.
Cardiolipin <=> Phosphatidylglycerol. 2 Phosphatidylglycerol <=> Cardiolipin + Glycerol (R07390, EC 2.7.8.-). Catalysed by cardiolipin synthase A/B: cls (CEP67_04425), cls (CEP67_07140).
D-Glucose 6-phosphate <=> D-Glucose. ATP + D-Glucose <=> ADP + D-Glucose 6-phosphate (R00299, EC 2.7.1.2). Catalysed by glucokinase: CEP67_02210.
D-Glucose 6-phosphate <=> D-Fructose 6-phosphate (R00771, EC 5.3.1.9). Catalysed by glucose-6-phosphate isomerase: CEP67_11665.
D-Ornithine <=> 5-Amino-2-oxopentanoic acid. D-Ornithine + 2-Oxo acid <=> 5-Amino-2-oxopentanoic acid + D-Amino acid (R02459, EC 2.6.1.21). Catalysed by D-alanine transaminase: dat.
Glutathione <=> Cys-Gly. Glutathione + H2O <=> Cys-Gly + L-Glutamate (R00494, EC 3.4.19.13). Catalysed by gamma-glutamyltranspeptidase / glutathione hydrolase: CEP67_06510.
Cys-Gly <=> Glycine + L-Cysteine. Cys-Gly + H2O <=> L-Cysteine + Glycine (R00899, EC 3.4.11.1). Catalysed by leucyl aminopeptidase: CEP67_11555.
Glutathione <=> (5-L-Glutamyl)-L-amino acid. Glutathione + L-Amino acid <=> Cys-Gly + (5-L-Glutamyl)-L-amino acid (R01262, EC 2.3.2.2). Catalysed by gamma-glutamyltranspeptidase / glutathione hydrolase: CEP67_06510.
R-S-Glutathione <=> R-S-Cysteinylglycine. R-S-Glutathione + H2O <=> R-S-Cysteinylglycine + L-Glutamate (R03916, EC 2.3.2.2). Catalysed by gamma-glutamyltranspeptidase / glutathione hydrolase: CEP67_06510.
R-S-Cysteinylglycine <=> S-Substituted L-cysteine. R-S-Cysteinylglycine + H2O <=> S-Substituted L-cysteine + Glycine (R04951, EC 3.4.11.1). Catalysed by leucyl aminopeptidase: CEP67_11555.
Glutathione disulfide <=> Glutathione. Hydrogen peroxide + 2 Glutathione <=> Glutathione disulfide + 2 H2O (R00274, EC 1.11.1.9). Catalysed by glutathione peroxidase: CEP67_01210, CEP67_08175.
Nitroalkane <=> Nitrite. Ethylnitronate + Oxygen + Reduced FMN <=> Acetaldehyde + Nitrite + FMN + H2O (R00025, EC 1.13.12.16). Catalysed by nitronate monooxygenase: CEP67_11475.
L-Asparagine <=> L-Aspartate. L-Asparagine + H2O <=> L-Aspartate + Ammonia (R00485, EC 3.5.1.1). Catalysed by L-asparaginase: CEP67_01930.
Formamide <=> Ammonia. Formamide + H2O <=> Formate + Ammonia (R00524, EC 3.5.1.49). Catalysed by formamidase: CEP67_07395.
ITP <=> IMP. ITP + H2O <=> IMP + Diphosphate (R00720, EC 3.6.1.66). Catalysed by XTP/dITP diphosphohydrolase: CEP67_00555.
ITP <=> IDP. ATP + IDP <=> ADP + ITP (R00722, EC 2.7.4.6). Catalysed by nucleoside-diphosphate kinase: CEP67_01885.
D-Sorbitol <=> D-Fructose. D-Sorbitol + NAD+ <=> D-Fructose + NADH + H+ (R00875, EC 1.1.1.14). Catalysed by L-iditol 2-dehydrogenase: CEP67_08365.
D-Ribose <=> D-Ribose 5-phosphate. ATP + D-Ribose <=> ADP + D-Ribose 5-phosphate (R01051, EC 2.7.1.15). Catalysed by ribokinase: rbsK (CEP67_07245).
ADP-ribose <=> D-Ribose 5-phosphate. ADP-ribose + H2O <=> AMP + D-Ribose 5-phosphate (R01054, EC 3.6.1.13, 3.6.1.-). Catalysed by ADP-ribose diphosphatase: CEP67_02005.
Butanoylphosphate <=> Butanoyl-CoA. Butanoyl-CoA + Orthophosphate <=> CoA + Butanoylphosphate (R01174, EC 2.3.1.19). Catalysed by phosphate butyryltransferase: CEP67_07225.
2-Oxosuccinamate <=> Oxaloacetate. 2-Oxosuccinamate + H2O <=> Oxaloacetate + Ammonia (R00348, EC 3.5.1.3). Catalysed by omega-amidase: CEP67_04140.
Acyl-[acyl-carrier protein] <=> trans-2,3-Dehydroacyl-[acyl-carrier protein]. Acyl-[acyl-carrier protein] + NADP+ <=> trans-2,3-Dehydroacyl-[acyl-carrier protein] + NADPH + H+ (R01404, EC 1.3.1.10). Catalysed by enoyl-[acyl-carrier protein] reductase I: fabI.
Deoxycytidine <=> dCMP. ATP + Deoxycytidine <=> ADP + dCMP (R01666, EC 2.7.1.74). Catalysed by deoxyadenosine/deoxycytidine kinase: CEP67_09820.
Butanoylphosphate <=> Butanoic acid. ATP + Butanoic acid <=> ADP + Butanoylphosphate (R01688, EC 2.7.2.7). Catalysed by butyrate kinase: buk (CEP67_07220).
(R)-S-Lactoylglutathione <=> (R)-Lactate. (R)-S-Lactoylglutathione + H2O <=> Glutathione + (R)-Lactate (R01736, EC 3.1.2.6). Catalysed by hydroxyacylglutathione hydrolase: CEP67_02200.
O-Acetyl-L-homoserine <=> L-Homoserine. Acetyl-CoA + L-Homoserine <=> CoA + O-Acetyl-L-homoserine (R01776, EC 2.3.1.31). Catalysed by homoserine O-acetyltransferase/O-succinyltransferase: CEP67_08585.
O-Acetyl-L-homoserine <=> L-Homocysteine. O-Acetyl-L-homoserine + Thiosulfate + Thioredoxin + H+ <=> L-Homocysteine + Sulfite + Thioredoxin disulfide + Acetate (R02026). Catalysed by cystathionine gamma-synthase: CEP67_08725.
Imidazole-4-acetaldehyde <=> Imidazole-4-acetate. Imidazole-4-acetaldehyde + NAD+ + H2O <=> Imidazole-4-acetate + NADH + H+ (R04065, EC 1.2.1.3). Catalysed by aldehyde dehydrogenase (NAD+): CEP67_04635, CEP67_11725.
D-Mannitol 1-phosphate <=> D-Fructose 6-phosphate. D-Mannitol 1-phosphate + NAD+ <=> D-Fructose 6-phosphate + NADH + H+ (R00758, EC 1.1.1.17). Catalysed by mannitol-1-phosphate 5-dehydrogenase: CEP67_04795.
Nicotinamide-beta-riboside <=> Nicotinamide. Nicotinamide-beta-riboside + Orthophosphate <=> Nicotinamide + alpha-D-Ribose 1-phosphate (R02294, EC 2.4.2.1). Catalysed by purine-nucleoside phosphorylase: deoD.
Nicotinamide D-ribonucleotide <=> NAD+. ATP + Nicotinamide D-ribonucleotide <=> Diphosphate + NAD+ (R00137, EC 2.7.7.18). Catalysed by nicotinate-nucleotide adenylyltransferase: CEP67_02435.
Deoxyuridine <=> dUMP. ATP + Deoxyuridine <=> ADP + dUMP (R02099, EC 2.7.1.21). Catalysed by thymidine kinase: CEP67_04620.
Deoxyuridine <=> Uracil. Deoxyuridine + Orthophosphate <=> Uracil + 2-Deoxy-D-ribose 1-phosphate (R02484, EC 2.4.2.1). Catalysed by purine-nucleoside phosphorylase: deoD.
Mannitol <=> D-Mannitol 1-phosphate. Protein N(pi)-phospho-L-histidine + Mannitol <=> Protein histidine + D-Mannitol 1-phosphate (R02704, EC 2.7.1.197). Catalysed by mannitol PTS system EIIA component: CEP67_04790; mannitol PTS system EIICBA or EIICB component: CEP67_04780.
beta-D-Fructose 6-phosphate <=> alpha-D-Glucose 6-phosphate. alpha-D-Glucose 6-phosphate <=> beta-D-Fructose 6-phosphate (R02740, EC 5.3.1.9). Catalysed by glucose-6-phosphate isomerase: CEP67_11665.
2-Deoxy-D-ribose 1-phosphate <=> 2-Deoxy-D-ribose 5-phosphate (R02749, EC 5.4.2.7). Catalysed by phosphopentomutase: deoB.
2-Deoxy-D-ribose 5-phosphate <=> D-Glyceraldehyde 3-phosphate. 2-Deoxy-D-ribose 5-phosphate <=> D-Glyceraldehyde 3-phosphate + Acetaldehyde (R01066, EC 4.1.2.4). Catalysed by deoxyribose-phosphate aldolase: deoC (CEP67_04705).
2-Deoxy-D-ribose 5-phosphate <=> Deoxyribose. 2-Deoxy-D-ribose 5-phosphate + ADP <=> Deoxyribose + ATP (R02750, EC 2.7.1.15). Catalysed by ribokinase: rbsK.
3-Oxoacyl-[acyl-carrier protein] <=> (3R)-3-Hydroxyacyl-[acyl-carrier protein]. (3R)-3-Hydroxyacyl-[acyl-carrier protein] + NADP+ <=> 3-Oxoacyl-[acyl-carrier protein] + NADPH + H+ (R02767, EC 1.1.1.100). Catalysed by 3-oxoacyl-[acyl-carrier protein] reductase: CEP67_00840, CEP67_01085, CEP67_07645, CEP67_07900.
(3R)-3-Hydroxyacyl-[acyl-carrier protein] <=> trans-2,3-Dehydroacyl-[acyl-carrier protein]. (3R)-3-Hydroxyacyl-[acyl-carrier protein] <=> trans-2,3-Dehydroacyl-[acyl-carrier protein] + H2O (R10208, EC 4.2.1.59). Catalysed by 3-hydroxyacyl-[acyl-carrier-protein] dehydratase: fabZ.
UDP-N-acetylmuramoyl-L-alanine <=> UDP-N-acetylmuramoyl-L-alanyl-D-glutamate. ATP + UDP-N-acetylmuramoyl-L-alanine + D-Glutamate <=> ADP + Orthophosphate + UDP-N-acetylmuramoyl-L-alanyl-D-glutamate (R02783, EC 6.3.2.9). Catalysed by UDP-N-acetylmuramoylalanine--D-glutamate ligase: CEP67_00615.
UDP-N-acetylmuramoyl-L-alanyl-D-glutamate <=> UDP-N-acetylmuramoyl-L-alanyl-gamma-D-glutamyl-L-lysine. ATP + UDP-N-acetylmuramoyl-L-alanyl-D-glutamate + L-Lysine <=> ADP + Orthophosphate + UDP-N-acetylmuramoyl-L-alanyl-gamma-D-glutamyl-L-lysine (R02786, EC 6.3.2.7). Catalysed by UDP-N-acetylmuramoyl-L-alanyl-D-glutamate-L-lysine ligase: CEP67_11885.
UDP-N-acetylmuramoyl-L-alanyl-gamma-D-glutamyl-L-lysine <=> UDPMurNAc(oyl-L-Ala-D-gamma-Glu-L-Lys-D-Ala-D-Ala). ATP + UDP-N-acetylmuramoyl-L-alanyl-gamma-D-glutamyl-L-lysine + D-Alanyl-D-alanine <=> ADP + Orthophosphate + UDPMurNAc(oyl-L-Ala-D-gamma-Glu-L-Lys-D-Ala-D-Ala) (R04573, EC 6.3.2.10). Catalysed by UDP-N-acetylmuramoyl-tripeptide--D-alanyl-D-alanine ligase: CEP67_04395.
UDPMurNAc(oyl-L-Ala-D-gamma-Glu-L-Lys-D-Ala-D-Ala) <=> MurAc(oyl-L-Ala-D-gamma-Glu-L-Lys-D-Ala-D-Ala)-diphospho-undecaprenol. UDPMurNAc(oyl-L-Ala-D-gamma-Glu-L-Lys-D-Ala-D-Ala) + di-trans,poly-cis-Undecaprenyl phosphate <=> UMP + MurAc(oyl-L-Ala-D-gamma-Glu-L-Lys-D-Ala-D-Ala)-diphospho-undecaprenol (R05629, EC 2.7.8.13). Catalysed by phospho-N-acetylmuramoyl-pentapeptide-transferase: CEP67_00610.
MurAc(oyl-L-Ala-D-gamma-Glu-L-Lys-D-Ala-D-Ala)-diphospho-undecaprenol <=> Undecaprenyl-diphospho-N-acetylmuramoyl-(N-acetylglucosamine)-L-alanyl-gamma-D-glutamyl-L-lysyl-D-alanyl-D-alanine. MurAc(oyl-L-Ala-D-gamma-Glu-L-Lys-D-Ala-D-Ala)-diphospho-undecaprenol + UDP-N-acetyl-alpha-D-glucosamine <=> Undecaprenyl-diphospho-N-acetylmuramoyl-(N-acetylglucosamine)-L-alanyl-gamma-D-glutamyl-L-lysyl-D-alanyl-D-alanine + UDP (R05662, EC 2.4.1.227). Catalysed by UDP-N-acetylglucosamine--N-acetylmuramyl-(pentapeptide) pyrophosphoryl-undecaprenol N-acetylglucosamine transferase: CEP67_01675.
Undecaprenyl-diphospho-N-acetylmuramoyl-(N-acetylglucosamine)-L-alanyl-gamma-D-glutamyl-L-lysyl-D-alanyl-D-alanine <=> Undecaprenyl-diphospho-N-acetylmuramoyl-(N-acetylglucosamine)-L-alanyl-D-isoglutaminyl-L-lysyl-D-alanyl-D-alanine. ATP + Undecaprenyl-diphospho-N-acetylmuramoyl-(N-acetylglucosamine)-L-alanyl-gamma-D-glutamyl-L-lysyl-D-alanyl-D-alanine + Ammonia <=> ADP + Orthophosphate + Undecaprenyl-diphospho-N-acetylmuramoyl-(N-acetylglucosamine)-L-alanyl-D-isoglutaminyl-L-lysyl-D-alanyl-D-alanine (R05030, EC 6.3.5.13). Catalysed by lipid II isoglutaminyl synthase (glutamine-hydrolysing): CEP67_03890; lipid II isoglutaminyl synthase (glutamine-hydrolysing): CEP67_03895.
Undecaprenyl-diphospho-N-acetylmuramoyl-(N-acetylglucosamine)-L-alanyl-D-isoglutaminyl-L-lysyl-D-alanyl-D-alanine <=> Undecaprenyl-diphospho-N-acetylmuramoyl-(N-acetylglucosamine)-L-alanyl-D-isoglutaminyl-L-lysyl-(glycyl)-D-alanyl-D-alanine. Glycyl-tRNA(Gly) + Undecaprenyl-diphospho-N-acetylmuramoyl-(N-acetylglucosamine)-L-alanyl-D-isoglutaminyl-L-lysyl-D-alanyl-D-alanine <=> tRNA(Gly) + Undecaprenyl-diphospho-N-acetylmuramoyl-(N-acetylglucosamine)-L-alanyl-D-isoglutaminyl-L-lysyl-(glycyl)-D-alanyl-D-alanine (R08776, EC 2.3.2.16). Catalysed by peptidoglycan pentaglycine glycine transferase (the first glycine): CEP67_05210.
Undecaprenyl-diphospho-N-acetylmuramoyl-(N-acetylglucosamine)-L-alanyl-D-isoglutaminyl-L-lysyl-(glycyl)-D-alanyl-D-alanine <=> Undecaprenyl-diphospho-N-acetylmuramoyl-(N-acetylglucosamine)-L-alanyl-D-isoglutaminyl-L-lysyl-(glycyl)3-D-alanyl-D-alanine. 2 Glycyl-tRNA(Gly) + Undecaprenyl-diphospho-N-acetylmuramoyl-(N-acetylglucosamine)-L-alanyl-D-isoglutaminyl-L-lysyl-(glycyl)-D-alanyl-D-alanine <=> 2 tRNA(Gly) + Undecaprenyl-diphospho-N-acetylmuramoyl-(N-acetylglucosamine)-L-alanyl-D-isoglutaminyl-L-lysyl-(glycyl)3-D-alanyl-D-alanine (R08777, EC 2.3.2.17). Catalysed by peptidoglycan pentaglycine glycine transferase (the second and third glycine): CEP67_01500.
Undecaprenyl-diphospho-N-acetylmuramoyl-(N-acetylglucosamine)-L-alanyl-D-isoglutaminyl-L-lysyl-(glycyl)3-D-alanyl-D-alanine <=> Undecaprenyl-diphospho-N-acetylmuramoyl-(N-acetylglucosamine)-L-alanyl-D-isoglutaminyl-L-lysyl-(glycyl)5-D-alanyl-D-alanine. 2 Glycyl-tRNA(Gly) + Undecaprenyl-diphospho-N-acetylmuramoyl-(N-acetylglucosamine)-L-alanyl-D-isoglutaminyl-L-lysyl-(glycyl)3-D-alanyl-D-alanine <=> 2 tRNA(Gly) + Undecaprenyl-diphospho-N-acetylmuramoyl-(N-acetylglucosamine)-L-alanyl-D-isoglutaminyl-L-lysyl-(glycyl)5-D-alanyl-D-alanine (R08778, EC 2.3.2.18). Catalysed by peptidoglycan pentaglycine glycine transferase (the fourth and fifth glycine): CEP67_01505.
XTP <=> Xanthosine 5'-phosphate. XTP + H2O <=> Xanthosine 5'-phosphate + Diphosphate (R02720, EC 3.6.1.66). Catalysed by XTP/dITP diphosphohydrolase: CEP67_00555.
Pantetheine <=> Pantetheine 4'-phosphate. ATP + Pantetheine <=> ADP + Pantetheine 4'-phosphate (R02971, EC 2.7.1.33). Catalysed by type II pantothenate kinase: CEP67_04670.
3-Mercaptolactate <=> Mercaptopyruvate. 3-Mercaptolactate + NAD+ <=> Mercaptopyruvate + NADH + H+ (R03104, EC 1.1.1.27). Catalysed by L-lactate dehydrogenase: CEP67_03250, CEP67_09690.
UDP-N-acetylmuramoyl-L-alanine <=> UDP-N-acetylmuramate. ATP + UDP-N-acetylmuramate + L-Alanine <=> ADP + Orthophosphate + UDP-N-acetylmuramoyl-L-alanine (R03193, EC 6.3.2.8). Catalysed by UDP-N-acetylmuramate--alanine ligase: CEP67_03145.
O-Acetyl-L-homoserine <=> L-Cystathionine. O-Acetyl-L-homoserine + L-Cysteine <=> L-Cystathionine + Acetate (R03217, EC 2.5.1.48). Catalysed by cystathionine gamma-synthase: CEP67_08725.
4-Trimethylammoniobutanal <=> 4-Trimethylammoniobutanoate. 4-Trimethylammoniobutanal + NAD+ + H2O <=> 4-Trimethylammoniobutanoate + NADH + H+ (R03283, EC 1.2.1.3). Catalysed by aldehyde dehydrogenase (NAD+): CEP67_04635, CEP67_11725.
2-Carboxy-2,5-dihydro-5-oxofuran-2-acetate <=> 2-Oxo-2,3-dihydrofuran-5-acetate. 2-Carboxy-2,5-dihydro-5-oxofuran-2-acetate <=> 2-Oxo-2,3-dihydrofuran-5-acetate + CO2 (R03470, EC 4.1.1.44). Catalysed by 4-carboxymuconolactone decarboxylase: CEP67_02485.
2',3'-Cyclic AMP <=> 3'-AMP. 2',3'-Cyclic AMP + H2O <=> 3'-AMP (R03537, EC 3.1.4.16). Catalysed by 2',3'-cyclic-nucleotide 2'-phosphodiesterase / 3'-nucleotidase: CEP67_11915; 2',3'-cyclic-nucleotide 2'-phosphodiesterase: CEP67_01125.
3'-AMP <=> Adenosine. 3'-AMP + H2O <=> Adenosine + Orthophosphate (R01562, EC 3.1.3.6). Catalysed by 2',3'-cyclic-nucleotide 2'-phosphodiesterase / 3'-nucleotidase: CEP67_11915.
2',3'-Cyclic UMP <=> 3'-UMP. 2',3'-Cyclic UMP + H2O <=> 3'-UMP (R03538, EC 3.1.4.16). Catalysed by 2',3'-cyclic-nucleotide 2'-phosphodiesterase / 3'-nucleotidase: CEP67_11915; 2',3'-cyclic-nucleotide 2'-phosphodiesterase: CEP67_01125.
3'-UMP <=> Uridine. 3'-UMP + H2O <=> Uridine + Orthophosphate (R01877, EC 3.1.3.6). Catalysed by 2',3'-cyclic-nucleotide 2'-phosphodiesterase / 3'-nucleotidase: CEP67_11915.
Carbamate <=> Carbamoyl phosphate. ATP + Carbamate <=> ADP + Carbamoyl phosphate (R01395, EC 6.3.5.5). Catalysed by carbamoyl-phosphate synthase large subunit: CEP67_00705; carbamoyl-phosphate synthase small subunit: CEP67_00700.
L-Selenocysteine <=> L-Alanine + Hydrogen selenide. L-Selenocysteine + Reduced acceptor <=> Hydrogen selenide + L-Alanine + Acceptor (R03599, EC 4.4.1.16). Catalysed by cysteine desulfurase / selenocysteine lyase: CEP67_11415.
Glutaminyl-tRNA <=> L-Glutamyl-tRNA(Gln). Glutaminyl-tRNA + L-Glutamate + Orthophosphate + ADP <=> L-Glutamyl-tRNA(Gln) + L-Glutamine + ATP + H2O (R03905, EC 6.3.5.7). Catalysed by aspartyl-tRNA(Asn)/glutamyl-tRNA(Gln) amidotransferase subunit A: gatA (CEP67_03935); aspartyl-tRNA(Asn)/glutamyl-tRNA(Gln) amidotransferase subunit B: CEP67_03930; aspartyl-tRNA(Asn)/glutamyl-tRNA(Gln) amidotransferase subunit C: CEP67_03940.
L-Glutamyl-tRNA(Gln) <=> L-Glutamate. ATP + L-Glutamate + tRNA(Gln) <=> AMP + Diphosphate + L-Glutamyl-tRNA(Gln) (R03651, EC 6.1.1.24). Catalysed by nondiscriminating glutamyl-tRNA synthetase: CEP67_09480.
2',3'-Cyclic CMP <=> 3'-CMP. 2',3'-Cyclic CMP + H2O <=> 3'-CMP (R03929, EC 3.1.4.16). Catalysed by 2',3'-cyclic-nucleotide 2'-phosphodiesterase / 3'-nucleotidase: CEP67_11915; 2',3'-cyclic-nucleotide 2'-phosphodiesterase: CEP67_01125.
3'-CMP <=> Cytidine. 3'-CMP + H2O <=> Cytidine + Orthophosphate (R02370, EC 3.1.3.6). Catalysed by 2',3'-cyclic-nucleotide 2'-phosphodiesterase / 3'-nucleotidase: CEP67_11915.
5-Hydroxyindoleacetaldehyde <=> 5-Hydroxyindoleacetate. 5-Hydroxyindoleacetaldehyde + NAD+ + H2O <=> 5-Hydroxyindoleacetate + H+ + NADH (R04903, EC 1.2.1.3). Catalysed by aldehyde dehydrogenase (NAD+): CEP67_04635, CEP67_11725.
L-Selenocysteine <=> L-Selenocystathionine. O-Phosphorylhomoserine + L-Selenocysteine <=> L-Selenocystathionine + Orthophosphate (R04944, EC 2.5.1.48). Catalysed by cystathionine gamma-synthase: CEP67_08725.
L-Selenocystathionine <=> Selenohomocysteine. L-Selenocystathionine + H2O <=> Selenohomocysteine + Ammonia + Pyruvate (R04941, EC 4.4.1.13). Catalysed by cysteine-S-conjugate beta-lyase: CEP67_08720.
Selenohomocysteine <=> L-Selenomethionine. Selenohomocysteine + 5-Methyltetrahydropteroyltri-L-glutamate <=> L-Selenomethionine + Tetrahydropteroyltri-L-glutamate (R09365, EC 2.1.1.13, 2.1.1.14). Catalysed by 5-methyltetrahydropteroyltriglutamate--homocysteine methyltransferase: metE; methionine synthase / methylenetetrahydrofolate reductase (NADH): CEP67_08715.
L-Selenomethionine <=> Selenomethionyl-tRNA(Met). ATP + L-Selenomethionine + tRNA(Met) <=> AMP + Diphosphate + Selenomethionyl-tRNA(Met) (R04773, EC 6.1.1.10). Catalysed by methionyl-tRNA synthetase: CEP67_09185.
L-Selenocysteine <=> L-Selenocystathionine. O-Succinyl-L-homoserine + L-Selenocysteine <=> L-Selenocystathionine + Succinate (R04946, EC 2.5.1.48). Catalysed by cystathionine gamma-synthase: CEP67_08725.
2',3'-Cyclic GMP <=> Guanosine 3'-phosphate. 2',3'-Cyclic GMP + H2O <=> Guanosine 3'-phosphate (R05135, EC 3.1.4.16). Catalysed by 2',3'-cyclic-nucleotide 2'-phosphodiesterase / 3'-nucleotidase: CEP67_11915; 2',3'-cyclic-nucleotide 2'-phosphodiesterase: CEP67_01125.
Guanosine 3'-phosphate <=> Guanosine. Guanosine 3'-phosphate + H2O <=> Guanosine + Orthophosphate (R02148, EC 3.1.3.6). Catalysed by 2',3'-cyclic-nucleotide 2'-phosphodiesterase / 3'-nucleotidase: CEP67_11915.
trans-3-Chloroacrylic acid <=> trans-3-Chloroallyl aldehyde. trans-3-Chloroallyl aldehyde + H2O <=> trans-3-Chloroacrylic acid + 2 H+ (R05237, EC 1.2.1.3). Catalysed by aldehyde dehydrogenase (NAD+): CEP67_04635, CEP67_11725.
cis-3-Chloroacrylic acid <=> cis-3-Chloroallyl aldehyde. cis-3-Chloroallyl aldehyde + H2O <=> cis-3-Chloroacrylic acid + 2 H+ (R05238, EC 1.2.1.3). Catalysed by aldehyde dehydrogenase (NAD+): CEP67_04635, CEP67_11725.
Chloroacetic acid <=> Chloroacetaldehyde. Chloroacetaldehyde + NAD+ + H2O <=> Chloroacetic acid + NADH + H+ (R05286, EC 1.2.1.3). Catalysed by aldehyde dehydrogenase (NAD+): CEP67_04635, CEP67_11725.
(R)-Lipoate <=> Lipoyl-AMP. ATP + (R)-Lipoate <=> Diphosphate + Lipoyl-AMP (R07770, EC 6.3.1.20). Catalysed by lipoate---protein ligase: CEP67_11950.
(S)-2-Aminobutanoate <=> 2-Oxobutanoate. (S)-2-Aminobutanoate + 2-Oxoglutarate <=> 2-Oxobutanoate + L-Glutamate (R10991, EC 2.6.1.42). Catalysed by branched-chain amino acid aminotransferase: CEP67_09765.
(R)-Lipoate <=> Enzyme N6-(lipoyl)lysine. ATP + (R)-Lipoate + [Lipoyl-carrier protein]-L-lysine <=> Protein N6-(lipoyl)lysine + AMP + Diphosphate (R11143, EC 6.3.1.20). Catalysed by lipoate---protein ligase: CEP67_11950.
Acyl-[acyl-carrier protein] <=> Acyl phosphate. Acyl-[acyl-carrier protein] + Orthophosphate <=> Acyl phosphate + Acyl-carrier protein (R12240, EC 2.3.1.274). Catalysed by phosphate acyltransferase: CEP67_00830.
(R)-Lipoate <=> Lipoylprotein. ATP + (R)-Lipoate + Glycine cleavage system H <=> Lipoylprotein + AMP + Diphosphate (R12433, EC 6.3.1.20). Catalysed by lipoate---protein ligase: CEP67_11950.
Dihydrolipoate <=> Dihydrolipoyl-AMP. ATP + Dihydrolipoate <=> Dihydrolipoyl-AMP + Diphosphate (R12434). Catalysed by lipoate---protein ligase: CEP67_11950.
Acyl-[acyl-carrier protein] + Malonyl-[acyl-carrier protein] <=> 3-Oxoacyl-[acyl-carrier protein] + CO2 + Acyl-carrier protein (R02768, EC 2.3.1.179). Catalysed by 3-oxoacyl-[acyl-carrier-protein] synthase II: fabF.

## Other genes on the map
CEP67_04570: F0F1 ATP synthase subunit A [K02108]
atpF (CEP67_04560): ATP synthase F0 subunit B [K02109]
CEP67_04565: F0F1 ATP synthase subunit C [K02110]
CEP67_04550: F0F1 ATP synthase subunit alpha [K02111; EC 7.1.2.2, 7.2.2.1]
atpD (CEP67_04540): F0F1 ATP synthase subunit beta [K02112; EC 7.1.2.2, 7.2.2.1]
CEP67_04555: F0F1 ATP synthase subunit delta [K02113]
CEP67_04535: F0F1 ATP synthase subunit epsilon [K02114]
CEP67_04545: F0F1 ATP synthase subunit gamma [K02115]
nagB (CEP67_07080): glucosamine-6-phosphate deaminase [K02564; EC 3.5.99.6]
CEP67_11550: NAD(P)/FAD-dependent oxidoreductase [K03885; EC 1.6.5.9]
CEP67_03805: glycosyltransferase [K04478; EC 2.4.99.28]
CEP67_01805: penicillin-binding protein [K05366; EC 2.4.99.28, 3.4.16.4]
CEP67_10200: DUF1958 domain-containing protein [K07258; EC 3.4.16.4]
CEP67_11570: DUF1958 domain-containing protein [K07258; EC 3.4.16.4]
CEP67_06740: N-succinyldiaminopimelate aminotransferase [K08969; EC 2.6.1.117]
CEP67_03100: penicillin-binding protein [K12551; EC 2.4.99.28]
CEP67_00605: PASTA domain-containing protein [K12552; EC 3.4.-.-]
CEP67_02235: penicillin-binding protein 2 [K12553; EC 3.4.-.-]
CEP67_11690: FAA hydrolase family protein [K29029; EC 5.3.2.2]

## Modules complete in this genome
Valine/isoleucine biosynthesis, pyruvate => valine / 2-oxobutanoate => isoleucine (M00019)
Cysteine biosynthesis, serine => cysteine (M00021)
Shikimate pathway, phosphoenolpyruvate + erythrose-4P => chorismate (M00022)
Riboflavin biosynthesis, plants and bacteria, GTP => riboflavin/FMN/FAD (M00125)
C10-C20 isoprenoid biosynthesis, bacteria (M00364)
De novo purine biosynthesis, PRPP + glutamine => IMP (M00048)
Adenine ribonucleotide biosynthesis, IMP => ADP,ATP (M00049)
Guanine ribonucleotide biosynthesis, IMP => GDP,GTP (M00050)
Pyrimidine ribonucleotide biosynthesis, UMP => UDP/UTP,CDP/CTP (M00052)
Deoxyribonucleotide biosynthesis, ADP/GDP/CDP/UDP => dATP/dGTP/dCTP/dUTP (M00053)
C1-unit interconversion, prokaryotes (M00140)
Histidine degradation, histidine => N-formiminoglutamate => glutamate (M00045)
Citrate cycle, first carbon oxidation, oxaloacetate => 2-oxoglutarate (M00010)
Citrate cycle, second carbon oxidation, 2-oxoglutarate => oxaloacetate (M00011)
Glycolysis, core module involving three-carbon compounds (M00002)
Gluconeogenesis, oxaloacetate => fructose-6P (M00003)
Pentose phosphate pathway (Pentose phosphate cycle) (M00004)
PRPP biosynthesis, ribose-5P => PRPP (M00005)
Pentose phosphate pathway, oxidative phase, glucose-6P => ribulose-5P (M00006)
Glycolysis (Embden-Meyerhof pathway), glucose => pyruvate (M00001)
Menaquinone biosynthesis, chorismate (+ polyprenyl-PP) => menaquinol (M00116)
Pantothenate biosynthesis, valine/L-aspartate => pantothenate (M00119)
Pentose phosphate pathway, non-oxidative phase, fructose-6P => ribose-5P (M00007)
Citrate cycle (TCA cycle, Krebs cycle) (M00009)
Methionine biosynthesis, aspartate => homoserine => methionine (M00017)
Threonine biosynthesis, aspartate => homoserine => threonine (M00018)
Coenzyme A biosynthesis, pantothenate => CoA (M00120)
Biotin biosynthesis, pimeloyl-ACP/CoA => biotin (M00123)
Assimilatory sulfate reduction, sulfate => H2S (M00176)
UDP-Glc biosynthesis, Glc => UDP-Glc (M00549)
Betaine biosynthesis, choline => betaine (M00555)
Glycine cleavage system (M00621)
Galactose degradation, Leloir pathway, galactose => alpha-D-glucose-1P (M00632)
Cytochrome aa3-600 menaquinol oxidase (M00416)
UDP-Gal biosynthesis, Gal => UDP-Gal (M00554)
Isoleucine biosynthesis, threonine => 2-oxobutanoate => isoleucine (M00570)
F-type ATPase, prokaryotes and chloroplasts (M00157)
Biotin biosynthesis, BioW pathway, pimelate => pimeloyl-CoA => biotin (M00577)
Phosphate acetyltransferase-acetate kinase pathway, acetyl-CoA => acetate (M00579)
Pentose phosphate pathway, archaea, fructose-6P => ribose-5P (M00580)
Leucine biosynthesis, 2-oxoisovalerate => 2-oxoisocaproate (M00432)
Fatty acid biosynthesis, initiation (M00082)
Fatty acid biosynthesis, elongation (M00083)
Pyruvate oxidation, pyruvate => acetyl-CoA (M00307)
Arginine biosynthesis, ornithine => arginine (M00844)
Staphyloferrin A biosynthesis, L-ornithine => staphyloferrin A (M00876)
Lipoic acid biosynthesis, animals and bacteria, octanoyl-ACP => dihydrolipoyl-H => dihydrolipoyl-E2 (M00883)
Molybdenum cofactor biosynthesis, GTP => molybdenum cofactor (M00880)
Pyrimidine deoxyribonucleotide biosynthesis, UDP => dTTP (M00938)
Proline degradation, proline => glutamate (M00970)
Proline metabolism (M00972)
Heme biosynthesis, bacteria, glutamyl-tRNA => coproporphyrin III => heme (M00926)
UDP-GlcNAc biosynthesis, prokaryotes, Fru-6P => UDP-GlcNAc (M00909)
Pyridoxal phosphate biosynthesis, R5P + glyceraldehyde-3P + glutamine => pyridoxal-P (M00916)
Thiamine salvage pathway, HMP/HET => TMP (M00899)
UDP-MurNAc biosynthesis, Fru-6P => UDP-MurNAc (M00995)
PreQ1 biosynthesis, GTP => 7-Aminomethyl-7-deazaguanine (M00988)

## Related pathways
Glycolysis / Gluconeogenesis; Citrate cycle (TCA cycle); Pentose phosphate pathway; Pentose and glucuronate interconversions; Fructose and mannose metabolism; Galactose metabolism; Fatty acid biosynthesis; Fatty acid degradation; Ubiquinone and other terpenoid-quinone biosynthesis; Oxidative phosphorylation; Arginine biosynthesis; Purine metabolism; Pyrimidine metabolism; Alanine, aspartate and glutamate metabolism; Glycine, serine and threonine metabolism; Monobactam biosynthesis; Cysteine and methionine metabolism; Valine, leucine and isoleucine degradation; Valine, leucine and isoleucine biosynthesis; Lysine biosynthesis; Lysine degradation; Arginine and proline metabolism; Histidine metabolism; Phenylalanine metabolism; Benzoate degradation; Tryptophan metabolism; Phenylalanine, tyrosine and tryptophan biosynthesis; Novobiocin biosynthesis; beta-Alanine metabolism; Taurine and hypotaurine metabolism; Selenocompound metabolism; Cyanoamino acid metabolism; D-Amino acid metabolism; Glutathione metabolism; Starch and sucrose metabolism; Amino sugar and nucleotide sugar metabolism; Streptomycin biosynthesis; O-Antigen nucleotide sugar biosynthesis; O-Antigen repeat unit biosynthesis; Exopolysaccharide biosynthesis; Peptidoglycan biosynthesis; Teichoic acid biosynthesis; Glycerolipid metabolism; Inositol phosphate metabolism; Glycerophospholipid metabolism; Pyruvate metabolism; Dioxin degradation; Xylene degradation; Chloroalkane and chloroalkene degradation; Glyoxylate and dicarboxylate metabolism; Propanoate metabolism; Butanoate metabolism; C5-Branched dibasic acid metabolism; One carbon pool by folate; Methane metabolism; Thiamine metabolism; Riboflavin metabolism; Vitamin B6 metabolism; Nicotinate and nicotinamide metabolism; Pantothenate and CoA biosynthesis; Biotin metabolism; Lipoic acid metabolism; Folate biosynthesis; Porphyrin metabolism; Terpenoid backbone biosynthesis; Carotenoid biosynthesis; Nitrogen metabolism; Sulfur metabolism; Biosynthesis of various other secondary metabolites; Biosynthesis of various plant secondary metabolites
